One subsystem of Path2Models BMID000000142744, a genome-scale metabolic model of Mesotoga prima MesG1.Ag.4.2: 2 reactions and 2 genes.
The model assigns no subsystems; reactions are grouped by the KEGG pathway of their KEGG reaction, so a group may be only a fragment of its pathway. Arrows are two-way because the pipeline did not curate directions.

- H2O + 5,6-dihydrouracil <=> H(+) + N-carbamoyl-beta-alaninate in the intracellular. 5,6-Dihydrouracil amidohydrolase (EC 3.5.2.2), encoded by THEBA_RS04775 [Theba_0939]. KEGG R02269.
- H(+) + 5'-S-methyl-5'-thioadenosine + spermine(4+) <=> spermidine(3+) + S-adenosylmethioninaminium in the intracellular. S-adenosylmethioninamine:spermidine 3-aminopropyltransferase (EC 2.5.1.16, 2.5.1.22), encoded by speE [Theba_0812]. KEGG R02869.

Genes: THEBA_RS04775, speE

Subsystem: beta-Alanine metabolism